A KEGG organism pathway
Organism: Rhizobium sp. ACO-34A (Prokaryotes > Bacteria > Alphaproteobacteria > Rhizobium)
The steps and any description are KEGG's general ones. This genome's genes are matched to them by orthology.
Only part of this genome's gene assignments is listed here.

[Genes]
ACO34A_01220: molecular chaperone DnaK [K04043]

Name of this pathway: RNA degradation - Rhizobium sp. ACO-34A
KEGG pathway rhia03018
Class: Genetic Information Processing > Folding, sorting and degradation
